One subsystem of SRR9274822.asm1 (Gibbons-Lab/2021_microbiome_course_data), a genome-scale metabolic model of an organism or community that the file does not name: 13 reactions and 13 genes.
The model file names no subsystems; reactions are grouped by the subsystem or pathway that their identifiers have in BiGG, VMH, KEGG or MetaCyc, so a group may be only a fragment of its pathway.

1. Folate reductase, EC 1.5.1.3
   Folate + Nicotinamide adenine dinucleotide phosphate - reduced + H+ → 7,8-Dihydrofolate + Nicotinamide adenine dinucleotide phosphate  (cytosol)
   Genes: k141_62_143
   Rhea 31103, 31104; KEGG R02236; MetaNetX MNXR97400

2. Formate-tetrahydrofolate ligase, EC 6.3.4.3
   ATP + Formate + 5,6,7,8-Tetrahydrofolate → 10-Formyltetrahydrofolate + ADP + Phosphate  (cytosol)
   Genes: k141_33_162 or k141_38_11
   Rhea 20221, 20222; KEGG R00943; MetaNetX MNXR99672

3. Methenyltetrahydrofolate cyclohydrolase, EC 1.5.1.15, 3.5.4.9
   H2O + 5,10-Methenyltetrahydrofolate ⇌ 10-Formyltetrahydrofolate + H+  (cytosol)
   Genes: k141_33_162 or k141_38_11
   Rhea 23700, 23701; KEGG R01655; MetaNetX MNXR101748

4. Glycolaldehyde dehydrogenase, EC 1.2.1.21
   Glycolaldehyde + H2O + Nicotinamide adenine dinucleotide → Glycolate + 2 H+ + Nicotinamide adenine dinucleotide - reduced  (cytosol)
   Genes: k141_33_31
   Rhea 20001, 20002; KEGG R01333; MetaNetX MNXR100060

5. Glycine Cleavage System, EC 1.4.4.2, 1.8.1.4, 2.1.2.10
   Glycine + Nicotinamide adenine dinucleotide + 5,6,7,8-Tetrahydrofolate → CO2 + 5,10-Methylenetetrahydrofolate + Nicotinamide adenine dinucleotide - reduced + Ammonium  (cytosol)
   Genes: k141_33_83 or (k141_33_83 and k141_59_17) or (k141_59_17 and k141_62_105)
   Rhea 27758, 27759; KEGG R01221; MetaNetX MNXR100330

6. Methylenetetrahydrofolate dehydrogenase (NADP), EC 1.5.1.5
   5,10-Methylenetetrahydrofolate + Nicotinamide adenine dinucleotide phosphate ⇌ 5,10-Methenyltetrahydrofolate + Nicotinamide adenine dinucleotide phosphate - reduced  (cytosol)
   Genes: k141_33_162 or k141_38_11
   Rhea 22812, 22813; KEGG R01220; MetaNetX MNXR101749

7. Methenyltetrahydrofolate cyclohydrolase, EC 1.5.1.15, 3.5.4.9
   H2O + 5,10-Methenyltetrahydrofolate → 10-Formyltetrahydrofolate + H+  (cytosol)
   Genes: k141_33_162
   Rhea 23700, 23701; KEGG R01655; MetaNetX MNXR101748

8. Tetrahydrofolate aminomethyltransferase, EC 2.1.2.10
   H2O + 5,10-Methenyltetrahydrofolate → 5-Formyltetrahydrofolate + H+  (cytosol)
   Genes: k141_33_124
   Rhea 34767, 34768; KEGG R02300; MetaNetX MNXR99614

9. 5 formethyltetrahydrofolate cyclo ligase, EC 6.3.3.2
   5-Formyltetrahydrofolate + ATP → ADP + 5,10-Methenyltetrahydrofolate + Phosphate  (cytosol)
   Genes: k141_62_31
   Rhea 10488, 10489; KEGG R02301; MetaNetX MNXR99668

10. Methylenetetrahydrofolate dehydrogenase  NAD, EC 1.5.1.15
   5,10-Methylenetetrahydrofolate + Nicotinamide adenine dinucleotide → 5,10-Methenyltetrahydrofolate + Nicotinamide adenine dinucleotide - reduced  (cytosol)
   Genes: k141_33_162
   Rhea 22892, 22893; KEGG R01218; MetaNetX MNXR101750

11. 5 10 methylenetetrahydrofolatereductase  NADPH, EC 1.5.1.20
   2 H+ + 5,10-Methylenetetrahydrofolate + Nicotinamide adenine dinucleotide phosphate - reduced → 5-Methyltetrahydrofolate + Nicotinamide adenine dinucleotide phosphate  (cytosol)
   Genes: k141_63_48
   Rhea 19817, 19818; KEGG R01224; MetaNetX MNXR101752

12. 2-amino-4-hydroxy-6-hydroxymethyldihydropteridine diphosphokinase
   2 Amino 4 hydroxy 6 hydroxymethyl 7 8 dihydropteridine + ATP → 2 Amino 4 hydroxy 6 hydroxymethyl 7 8 dihydropteridine diphosphate + AMP + H+  (cytosol)
   Genes: k141_62_161 or k141_62_163
   MetaNetX MNXR138523

13. Dihydropteroate synthase, EC 2.5.1.15
   2 Amino 4 hydroxy 6 hydroxymethyl 7 8 dihydropteridine diphosphate + 4-Aminobenzoate → Dihydropteroate + Diphosphate  (cytosol)
   Genes: k141_62_162
   MetaNetX MNXR143108

Subsystem: Folate Metabolism